A KEGG organism pathway
Organism: Blattabacterium sp. (Blatta orientalis) (Prokaryotes > Bacteria > Bacteroidota > Blattabacterium)
Projected from a reference pathway through KEGG orthologs, so not all of it need apply to this organism.

Reaction sequence 1
1. Pyruvate + Thiamin diphosphate => 2-(alpha-Hydroxyethyl)thiamine diphosphate. Pyruvate + Thiamin diphosphate <=> 2-(alpha-Hydroxyethyl)thiamine diphosphate + CO2 (R00014, EC 1.2.4.1). Catalysed by pyruvate dehydrogenase E1 component subunit alpha: BLBBOR_101; pyruvate dehydrogenase E1 component subunit beta: BLBBOR_442.
2. 2-(alpha-Hydroxyethyl)thiamine diphosphate + Enzyme N6-(lipoyl)lysine <=> [Dihydrolipoyllysine-residue acetyltransferase] S-acetyldihydrolipoyllysine + Thiamin diphosphate (R03270, EC 1.2.4.1). Catalysed by pyruvate dehydrogenase E1 component subunit alpha: BLBBOR_101; pyruvate dehydrogenase E1 component subunit beta: BLBBOR_442.
3. [Dihydrolipoyllysine-residue acetyltransferase] S-acetyldihydrolipoyllysine <=> Acetyl-CoA + Enzyme N6-(dihydrolipoyl)lysine. Acetyl-CoA + Enzyme N6-(dihydrolipoyl)lysine <=> CoA + [Dihydrolipoyllysine-residue acetyltransferase] S-acetyldihydrolipoyllysine (R02569, EC 2.3.1.12). Catalysed by pyruvate dehydrogenase E2 component (dihydrolipoyllysine-residue acetyltransferase): BLBBOR_100.
  Alternative to steps 1-3: Pyruvate => Acetyl-CoA. Pyruvate + CoA + NAD+ <=> Acetyl-CoA + CO2 + NADH + H+ (R00209, EC 1.2.1.104). Catalysed by pyruvate dehydrogenase E1 component subunit alpha: BLBBOR_101; pyruvate dehydrogenase E1 component subunit beta: BLBBOR_442; dihydrolipoyl dehydrogenase: BLBBOR_218, BLBBOR_151; pyruvate dehydrogenase E2 component (dihydrolipoyllysine-residue acetyltransferase): BLBBOR_100.
4. Enzyme N6-(dihydrolipoyl)lysine <=> Enzyme N6-(lipoyl)lysine. Enzyme N6-(dihydrolipoyl)lysine + NAD+ <=> Enzyme N6-(lipoyl)lysine + NADH + H+ (R07618, EC 1.8.1.4). Catalysed by dihydrolipoyl dehydrogenase: BLBBOR_218, BLBBOR_151.

Further reactions
  (S)-Malate <=> Pyruvate + CO2. (S)-Malate + NADP+ <=> Pyruvate + CO2 + NADPH + H+ (R00216, EC 1.1.1.40). Catalysed by malate dehydrogenase (oxaloacetate-decarboxylating)(NADP+): BLBBOR_408.
  Oxaloacetate <=> (S)-Malate. (S)-Malate + NAD+ <=> Oxaloacetate + NADH + H+ (R00342, EC 1.1.1.37). Catalysed by malate dehydrogenase: BLBBOR_613.
  Acetyl-CoA => Malonyl-CoA. ATP + Acetyl-CoA + HCO3- <=> ADP + Orthophosphate + Malonyl-CoA (R00742, EC 6.4.1.2). Catalysed by acetyl-CoA carboxylase, biotin carboxylase subunit: BLBBOR_514; acetyl-CoA carboxylase carboxyl transferase subunit alpha: BLBBOR_158; acetyl-CoA carboxylase carboxyl transferase subunit beta: BLBBOR_474; acetyl-CoA carboxylase biotin carboxyl carrier protein: BLBBOR_513.
  Acetyl-CoA => alpha-Isopropylmalate. alpha-Isopropylmalate + CoA <=> Acetyl-CoA + 3-Methyl-2-oxobutanoic acid + H2O (R01213, EC 2.3.3.13). Catalysed by 2-isopropylmalate synthase: BLBBOR_069.
  Oxaloacetate <=> Phosphoenolpyruvate. ATP + Oxaloacetate <=> ADP + Phosphoenolpyruvate + CO2 (R00341, EC 4.1.1.49). Catalysed by phosphoenolpyruvate carboxykinase (ATP): BLBBOR_079.
  (S)-Malate <=> Fumarate. (S)-Malate <=> Fumarate + H2O (R01082, EC 4.2.1.2). Catalysed by fumarate hydratase, class II: BLBBOR_533.

The pathway described above: Pyruvate metabolism - Blattabacterium sp. (Blatta orientalis)
KEGG pathway bbq00620
Class: Metabolism > Carbohydrate metabolism

Modules complete in this genome
  Pyruvate oxidation, pyruvate => acetyl-CoA (M00307)
